AGORA2 Enterococcus mundtii crl1656: Glycolysis/gluconeogenesis
Organism: Enterococcus mundtii crl1656
31 reactions and 40 genes.

- Water + Salicin 6-phosphate => 2-(Hydroxymethyl)phenol + D-Glucose 6-phosphate in the cytosol. 6-phospho-beta-glucosidase (EC 3.2.1.86), encoded by IOW_RS0111820 or IOW_RS0103805 or IOW_RS0111825 or IOW_RS0102485 or IOW_RS0107280 or IOW_RS0101200. MetaNetX MNXR68225.
- D-Glucose 6-phosphate <=> beta-D-glucose 6-phosphate in the cytosol. alpha-D-Glucose 6-phosphate ketol-isomerase (EC 5.3.1.9), encoded by IOW_RS0104190. MetaNetX MNXR69084.
- beta-D-glucose 6-phosphate <=> D-Fructose 6-phosphate in the cytosol. beta-D-Glucose 6-phosphate ketol-isomerase (EC 5.3.1.9), encoded by IOW_RS0104190. MetaNetX MNXR82946.
- ATP + D-Fructose 6-phosphate => ADP + D-Fructose 1,6-bisphosphate + proton in the cytosol. Phosphofructokinase (EC 2.7.1.11), encoded by IOW_RS0111170 or IOW_RS0105060. MetaNetX MNXR102507.
- D-Fructose 1,6-bisphosphate <=> Dihydroxyacetone phosphate + Glyceraldehyde 3-phosphate in the cytosol. Fructose-Bisphosphate Aldolase (EC 4.1.2.13), encoded by IOW_RS0103785 or IOW_RS0103215 or IOW_RS0102270. Rhea 14732; KEGG R01068; MetaNetX MNXR99459.
- Dihydroxyacetone phosphate <=> Glyceraldehyde 3-phosphate in the cytosol. Triose-Phosphate Isomerase (EC 5.3.1.1), encoded by IOW_RS0103210 or IOW_RS0105375. KEGG R01015; MetaNetX MNXR104918.
- Glyceraldehyde 3-phosphate + Nicotinamide adenine dinucleotide + hydrogenphosphate <=> 3-Phospho-D-glyceroyl phosphate + proton + Nicotinamide adenine dinucleotide - reduced in the cytosol. Glyceraldehyde-3-Phosphate Dehydrogenase (EC 1.2.1.12, 1.2.1.59), encoded by IOW_RS0105385. Rhea 10303; KEGG R01061; MetaNetX MNXR100040.
- 3-Phospho-D-glycerate + ATP <=> 3-Phospho-D-glyceroyl phosphate + ADP in the cytosol. Phosphoglycerate Kinase (EC 2.7.2.3), encoded by IOW_RS0105380. Rhea 14804; KEGG R01512; MetaNetX MNXR102538.
- D-Fructose 1,6-bisphosphate + Water => D-Fructose 6-phosphate + hydrogenphosphate in the cytosol. Fructose-Bisphosphatase (EC 3.1.3.11), encoded by IOW_RS0100965. MetaNetX MNXR99465.
- D-Glucose 6-phosphate <=> D-Fructose 6-phosphate in the cytosol. Glucose-6-Phosphate Isomerase (EC 5.3.1.9), encoded by IOW_RS0104190. MetaNetX MNXR102535.
- beta D-Glucose 1-phosphate <=> beta-D-glucose 6-phosphate in the cytosol. phosphoglucomutase (EC 5.4.2.2), encoded by IOW_RS0110220 or IOW_RS0108970 or IOW_RS0104305 or IOW_RS0102840. MetaNetX MNXR6562.
- D-Glucose 1-phosphate <=> D-Glucose 6-phosphate in the cytosol. Phosphoglucomutase (EC 5.4.2.2, 5.4.2.5, 5.4.2.8), encoded by IOW_RS0114445. KEGG R08639; MetaNetX MNXR102548.
- Water + Salicin 6-phosphate => 2-(Hydroxymethyl)phenol + beta-D-glucose 6-phosphate in the cytosol. Salicin 6 phosphate glucohydrolase (EC 3.2.1.86), encoded by IOW_RS0111820 or IOW_RS0103805 or IOW_RS0111825 or IOW_RS0101200 or IOW_RS0107280 or IOW_RS0102485. MetaNetX MNXR54928.
- Arbutin 6-phosphate + Water => D-Glucose 6-phosphate + Hydroquinone in the cytosol. Arbutin 6-phosphate glucohydrolase (EC 3.2.1.86), encoded by IOW_RS0111825 or IOW_RS0107280 or IOW_RS0102485 or IOW_RS0101200 or IOW_RS0111820 or IOW_RS0103805. MetaNetX MNXR80352.
- Arbutin 6-phosphate + Water => beta-D-glucose 6-phosphate + Hydroquinone in the cytosol. Arbutin 6-phosphate glucohydrolase (EC 3.2.1.86), encoded by IOW_RS0107280 or IOW_RS0102485 or IOW_RS0101200 or IOW_RS0111825 or IOW_RS0103805 or IOW_RS0111820. MetaNetX MNXR79708.
- Ethanol + Nicotinamide adenine dinucleotide <=> Acetaldehyde + proton + Nicotinamide adenine dinucleotide - reduced in the cytosol. alcohol dehydrogenase (ethanol) (EC 1.1.1.1, 1.1.1.71), encoded by IOW_RS0113225 or IOW_RS0100880. Rhea 25293; KEGG R00754; MetaNetX MNXR95725.
- Acetaldehyde + Water + Nicotinamide adenine dinucleotide => Acetate + 2 proton + Nicotinamide adenine dinucleotide - reduced in the cytosol. Aldehyde Dehydrogenase (Acetaldehyde, NAD) (EC 1.2.1.3, 1.2.1.5), encoded by IOW_RS0113885. Rhea 25297; KEGG R00710; MetaNetX MNXR95749.
- 6-Phospho-beta-D-glucosyl-(1,4)-D-glucose + Water => D-Glucose 6-phosphate + D-glucose in the cytosol. 6-phospho-beta-glucosidase (EC 3.2.1.86), encoded by IOW_RS0101200 or IOW_RS0107280 or IOW_RS0102485 or IOW_RS0111825 or IOW_RS0103805 or IOW_RS0111820. MetaNetX MNXR93692.
- beta D-glucose <=> D-glucose in the cytosol. aldose 1-epimerase (glucose), reversible (EC 5.1.3.3), encoded by IOW_RS0102845 or IOW_RS0100690. MetaNetX MNXR93728.
- ATP + D-glucose => ADP + D-Glucose 6-phosphate + proton in the cytosol. Hexokinase (D-Glucose:ATP) (EC 2.7.1.1, 2.7.1.2), encoded by IOW_RS0110560. Rhea 17828; KEGG R00299; MetaNetX MNXR100612.
- D-Glycerate 2-phosphate <=> Water + Phosphoenolpyruvate in the cytosol. Enolase (EC 4.2.1.11), encoded by IOW_RS0105370. Rhea 10167; KEGG R00658; MetaNetX MNXR97932.
- ADP + proton + Phosphoenolpyruvate => ATP + Pyruvate in the cytosol. Pyruvate Kinase (EC 2.7.1.40), encoded by IOW_RS0105055. Rhea 18160; KEGG R00200; MetaNetX MNXR103371.
- L-lactate + Nicotinamide adenine dinucleotide <=> proton + Nicotinamide adenine dinucleotide - reduced + Pyruvate in the cytosol. L-Lactate Dehydrogenase (EC 1.1.1.27), encoded by IOW_RS0100390 or IOW_RS0114975. Rhea 23447; KEGG R00703; MetaNetX MNXR101040.
- ATP + hydrogenphosphate + Pyruvate => AMP + proton + Phosphoenolpyruvate + Diphosphate in the cytosol. Pyruvate,phosphate dikinase. (EC 2.7.9.1), encoded by IOW_RS0113500. MetaNetX MNXR4389.
- ATP + D-Fructose 1-phosphate => ADP + D-Fructose 1,6-bisphosphate + proton in the cytosol. fructose-1-phosphate kinase (EC 2.7.1.56), encoded by IOW_RS0110030 and (IOW_RS0110030 or IOW_RS0110365). MetaNetX MNXR2301.
- ATP + beta D-glucose => ADP + beta-D-glucose 6-phosphate + proton in the cytosol. ATPD-glucose 6-phosphotransferase (EC 2.7.1.1), encoded by IOW_RS0110560. MetaNetX MNXR5673.
- S-Acetyldihydrolipoamide + Coenzyme A <=> Acetyl-CoA + dihydrolipoamide in the cytosol. pyruvate dehydrogenase (dihydrolipoamide) reversible (EC 2.3.1.12), encoded by IOW_RS0106245 or IOW_RS0114615. MetaNetX MNXR55828.
- dihydrolipoamide + Nicotinamide adenine dinucleotide => proton + lipoamide + Nicotinamide adenine dinucleotide - reduced in the cytosol. pyruvate dehydrogenase (dihydrolipoamide dehydrogenase) (EC 1.8.1.4), encoded by IOW_RS0106250. MetaNetX MNXR55548.
- ATP + D-Tagatose 6-phosphate => ADP + proton + D-Tagatose 1,6-biphosphate in the cytosol. Phosphofructokinase (EC 2.7.1.11), encoded by ((IOW_RS0110030 or IOW_RS0110365) and IOW_RS0110030) or (IOW_RS0105060 or IOW_RS0111170). MetaNetX MNXR4173.
- D-Glycerate 2-phosphate <=> 3-Phospho-D-glycerate in the cytosol. Phosphoglycerate Mutase (EC 5.4.2.1, 5.4.2.11, 5.4.2.12), encoded by IOW_RS0108485 or IOW_RS0105115. Rhea 15904; KEGG R01518; MetaNetX MNXR102547.
- D-Glyceraldehyde + Water + Nicotinamide adenine dinucleotide <=> D-glycerate + 2 proton + Nicotinamide adenine dinucleotide - reduced in the cytosol. D-Glyceraldehyde:NAD+ Oxidoreductase Ec:1.2.1.3, encoded by IOW_RS0113885. MetaNetX MNXR2740.